Path2Models BMID000000141239: Pentose and glucuronate interconversions
Organism: Clostridium beijerinckii (strain ATCC 51743 / NCIMB 8052)
18 reactions and 45 genes.
The model assigns no subsystems; reactions are grouped by the KEGG pathway of their KEGG reaction, so a group may be only a fragment of its pathway. Arrows are two-way because the pipeline did not curate directions.

reaction | equation | compartment | EC | gene rule | PMID
D-Ribulose-5-phosphate 3-epimerase | D-xylulose 5-phosphate(2-) <=> D-ribulose 5-phosphate(2-) | intracellular | 5.1.3.1 | Cbei_0226 or Cbei_0529 or Cbei_1153 or MetaCyc_GHL5_257_MONOMER or MetaCyc_GHL5_594_MONOMER or MetaCyc_GHL5_612_MONOMER or MetaCyc_GHL5_1225_MONOMER | -
L-Arabinose aldose-ketose-isomerase | L-arabinopyranose <=> L-Ribulose | intracellular | 5.3.1.4 | Cbei_4457 | -
L-ribulose-5-phosphate 4-epimerase | D-xylulose 5-phosphate(2-) <=> L-ribulose 5-phosphate(2-) | intracellular | 5.1.3.4 | Cbei_0549 or Cbei_4455 or MetaCyc_GHL5_614_MONOMER or MetaCyc_GHL5_4557_MONOMER | -
ATP:D-xylulose 5-phosphotransferase | H(+) + D-xylulose 5-phosphate(2-) + ADP <=> ATP + D-Xylulose | intracellular | 2.7.1.17 | Cbei_2384 | -
D-xylose aldose-ketose-isomerase | D-xylose <=> D-Xylulose | intracellular | 5.3.1.5 | Cbei_2383 | -
UTP:alpha-D-glucose-1-phosphate uridylyltransferase | H(+) + diphosphate(3-) + UDP-D-glucose(2-) <=> H(+) + UTP (3-) + alpha-D-glucose 1-phosphate(2-) | intracellular | 2.7.7.9 | Cbei_1727 or Cbei_4618 or MetaCyc_GHL5_1803_MONOMER | -
D-glucuronate aldose-ketose-isomerase | D-glucopyranuronate <=> D-fructuronate | intracellular | 5.3.1.12 | Cbei_1832 or Cbei_4082 or Cbei_4657 | -
D-Mannonate:NAD+ 5-oxidoreductase | H(+) + NADH(2-) + D-fructuronate <=> D-mannonate + NAD(+) | intracellular | 1.1.1.57 | Cbei_4083 | -
D-mannonate hydro-lyase | H2O + 2-dehydro-3-deoxy-D-gluconate <=> D-mannonate | intracellular | 4.2.1.8 | Cbei_2200 or Cbei_4084 or Cbei_4659 or MetaCyc_GHL5_2288_MONOMER or MetaCyc_GHL5_4186_MONOMER or MetaCyc_GHL5_4761_MONOMER | -
UDP-glucose:NAD+ 6-oxidoreductase | H2O + UDP-D-glucose(2-) + 2 NAD(+) <=> 3 H(+) + 2 NADH(2-) + UDP-alpha-D-glucuronate(3-) | intracellular | 1.1.1.22 | Cbei_4738 or MetaCyc_GHL5_4810_MONOMER or MetaCyc_GHL5_4840_MONOMER or MetaCyc_GHL5_4982_MONOMER | -
D-Altronate:NAD+ 3-oxidoreductase | H(+) + NADH(2-) + D-Tagaturonate <=> D-altronate + NAD(+) | intracellular | 1.1.1.57, 1.1.1.58 | Cbei_1833 or Cbei_1838 | -
D-altronate hydro-lyase (2-dehydro-3-deoxy-D-gluconate-forming) | H2O + 2-dehydro-3-deoxy-D-gluconate <=> D-altronate | intracellular | 4.2.1.7 | Cbei_1839 or MetaCyc_GHL5_1918_MONOMER | -
2-Dehydro-3-deoxy-D-gluconate:NAD+ 5-oxidoreductase | H(+) + NADH(2-) + 3-deoxy-D-glycero-hexo-2,5-diulosonate <=> 2-dehydro-3-deoxy-D-gluconate + NAD(+) | intracellular | 1.1.1.125, 1.1.1.127 | Cbei_0448 or Cbei_0460 or MetaCyc_GHL5_511_MONOMER | -
D-Galacturonate aldose-ketose-isomerase | D-Tagaturonate <=> alpha-D-galacturonate | intracellular | 5.3.1.12 | Cbei_1832 or Cbei_4082 or Cbei_4657 | -
5-Dehydro-4-deoxy-D-glucuronate ketol-isomerase | 5-dehydro-4-deoxy-D-glucuronate <=> 3-deoxy-D-glycero-hexo-2,5-diulosonate | intracellular | 5.3.1.17 | Cbei_0447 or Cbei_2458 or MetaCyc_GHL5_510_MONOMER or MetaCyc_GHL5_2546_MONOMER | -
ATP:L-xylulose 1-phosphotransferase | ATP + L-Xylulose <=> ADP + L-Xylulose 1-phosphate | intracellular | 2.7.1.5 | Cbei_0445 | -
L-xylulose 1-phosphate glycolaldehyde-lyase (glycerone-phosphate-forming) | H(+) + glycolaldehyde + glycerone phosphate <=> L-Xylulose 1-phosphate | intracellular | 4.1.2.19 | Cbei_0454 | -
2,5-dioxopentanoate:NADP+ 5-oxidoreductase | H2O + NADP(+) + 2,5-dioxopentanoate <=> 2 H(+) + 2-oxoglutarate + NADPH | intracellular | 1.2.1.-, 1.2.1.26, 1.2.1.3 | Cbei_1953 | -

Genes: Cbei_0226, Cbei_0529, Cbei_1153, MetaCyc_GHL5_257_MONOMER, MetaCyc_GHL5_594_MONOMER, MetaCyc_GHL5_612_MONOMER, MetaCyc_GHL5_1225_MONOMER, Cbei_4457, Cbei_0549, Cbei_4455, MetaCyc_GHL5_614_MONOMER, MetaCyc_GHL5_4557_MONOMER, Cbei_2384, Cbei_2383, Cbei_1727, Cbei_4618, MetaCyc_GHL5_1803_MONOMER, Cbei_4738, MetaCyc_GHL5_4810_MONOMER, MetaCyc_GHL5_4840_MONOMER, MetaCyc_GHL5_4982_MONOMER, Cbei_1832, Cbei_4082, Cbei_4657, Cbei_4083, Cbei_2200, Cbei_4084, Cbei_4659, MetaCyc_GHL5_2288_MONOMER, MetaCyc_GHL5_4186_MONOMER, MetaCyc_GHL5_4761_MONOMER, Cbei_1839, MetaCyc_GHL5_1918_MONOMER, Cbei_1833, Cbei_1838, Cbei_0447, Cbei_2458, MetaCyc_GHL5_510_MONOMER, MetaCyc_GHL5_2546_MONOMER, Cbei_0448, Cbei_0460, MetaCyc_GHL5_511_MONOMER, Cbei_0445, Cbei_0454, Cbei_1953